iMM_madrid (HelikarLab/COMO): Miscellaneous
Organism: Mus musculus
152 reactions and 121 genes.

1. R group phosphotase 1 (R_group_phosphotase_1)
   ATP + CoA + R Total -> AMP + Diphosphate + R Total Coenzyme A  (cytosol)

2. R group phosphotase 2 (R_group_phosphotase_2)
   ATP + CoA + R Total 2 Position -> AMP + Diphosphate + R Total 2 Coenzyme A  (cytosol)

3. R group phosphotase 3 (R_group_phosphotase_3)
   ATP + CoA + R Total 3 Position -> AMP + Diphosphate + R Total 3 Coenzyme A  (cytosol)

4. Catalase A  peroxisomal (CATp), EC 1.11.1.21, 1.11.1.6
   2 Hydrogen Peroxide -> Oxygen + 2 H2O  (peroxisome)
   Genes: Cat

5. Decaprenyl synthase (DPPS), EC 2.5.1.91
   Farnesyl Diphosphate + 7 Isopentenyl Diphosphate -> 7 Diphosphate + All Trans Decaprenyl Diphosphate  (cytosol)

6. HCO3 equilibration reaction (HCO3Em), EC 4.2.1.1
   H2O + CO2 -> H+ + Bicarbonate  (mitochondrion)
   Genes: Ca5a or Ca5b

7. Inorganic triphosphatase (PPA2), EC 3.6.1.25
   H2O + Triphosphate -> H+ + Orthophosphate + Diphosphate  (cytosol)

8. Inorganic diphosphatase, endoplasmic reticulum (PPAer), EC 3.6.1.1
   H2O + Diphosphate -> H+ + 2 Orthophosphate  (endoplasmic reticulum)
   Genes: G6pc1 or G6pc3 or G6pc2

9. Inorganic diphosphatase, nuclear (PPAn), EC 3.6.1.1
   H2O + Diphosphate -> H+ + 2 Orthophosphate  (nucleus)

10. Peroxidase (multiple substrates) (PRDX), EC 1.11.1.21, 1.11.1.6, 1.11.1.7
   Hydrogen Peroxide + Methanol -> 2 H2O + Formaldehyde  (cytosol)
   Genes: Epx or Prdx6

11. S-(hydroxymethyl)glutathione synthase Methane metabolism EC:4.4.1.22 (r1377)
   Reduced Glutathione + Formaldehyde <-> Hydroxymethylglutathione  (cytosol)

12. S-(hydroxymethyl)glutathione dehydrogenase Methane metabolism EC:1.1.1.284 (r1378)
   NAD+ + Hydroxymethylglutathione <-> H+ + NADH + S-Formylglutathionate  (cytosol)
   Genes: Adh5

13. Fldact (FldAct)
   Formaldehyde + 5,6,7,8-Tetrahydrofolate -> H2O + 5,10-Methylenetetrahydrofolate  (cytosol)

14. Alcohol dehydrogenase (methanol) (ALCD1), EC 1.1.1.244
   NAD+ + Methanol <-> H+ + NADH + Formaldehyde  (cytosol)
   Genes: Adh1 or Adh7 or Adh6b or Adh5 or Adh4 or Adhfe1 or Ptgr3

15. Peroxidase (multiple substrates) (PRDXl), EC 1.11.1.21, 1.11.1.6, 1.11.1.7
   Hydrogen Peroxide + Methanol -> 2 H2O + Formaldehyde  (lysosome)
   Genes: Mpo

16. Thioredoxin (ubiquinone 10) reductase (NADPH) (TRDR2)
   H+ + NADPH + Ubiquinone-10 -> NADP+ + Ubiquinol-10  (cytosol)
   Genes: Txnrd1

17. Thioredoxin (ubiquinone 10) reductase (NADH) (TRDR3)
   H+ + NADH + Ubiquinone-10 -> NAD+ + Ubiquinol-10  (cytosol)
   Genes: Txnrd1

18. Fe(II):oxygen oxidoreductase Porphyrin and chlorophyll metabolism EC:1.16.3.1 (r0016)
   4 H+ + 4 Iron (Fe2+) + Oxygen -> 2 H2O + 4 Iron (Fe3+)  (extracellular space)
   Genes: Cp or (Ftl1 and Fth1 and Cp) or Ftmt

19. Acetate:CoA ligase (AMP-forming) Pyruvate metabolism EC:6.2.1.1 (r0097)
   ATP + H+ + Acetate -> Diphosphate + Acetyl Adenylate  (cytosol)
   Genes: Acss2 or Acss1

20. Acetyl adenylate:CoA ligase (AMP-forming) Pyruvate metabolism EC:6.2.1.1 (r0068)
   CoA + Acetyl Adenylate -> H+ + Acetyl Coenzyme A + AMP  (cytosol)
   Genes: Acss2 or Acss1

21. Succinyl Coenzyme A:Glycine C-Succinyl-Transferase (Decarboxylating) (r0196)
   Glycine + Succinyl Coenzyme A <-> CoA + 2-Amino-3-Oxoadipate  (mitochondrion)
   Genes: Alas1 or Alas2

22. Succinyl Coenzyme A:Glycine C-Succinyl-Transferase (Decarboxylating) (r0517)
   H+ + 2-Amino-3-Oxoadipate <-> CO2 + 5-Amino-4-Oxopentanoate  (mitochondrion)
   Genes: Alas1 or Alas2

23. Glycerone phosphate phosphohydrolase (alkaline optimum) EC:3.1.3.1 (r0242), EC 3.1.3.2
   H2O + Dihydroxyacetone Phosphate <-> Orthophosphate + Glycerone  (extracellular space)
   Genes: Alpl

24. Glycerol:NADP+ oxidoreductase Glycerolipid metabolism EC:1.1.1.72 EC:1.1.1.2 (r0246), EC 1.1.1.21, 1.1.1.372
   NADP+ + Glycerol -> H+ + NADPH + D-Glyceraldehyde  (mitochondrion)
   Genes: Akr1b1 or Akr1a1

25. D-Glyceraldehyde:NAD+ oxidoreductase Glycerolipid metabolism EC:1.2.1.3 (r0393)
   H2O + NAD+ + D-Glyceraldehyde -> 2 H+ + NADH + D-Glycerate  (mitochondrion)
   Genes: Aldh3a2 or Aldh2 or Aldh1b1 or Aldh9a1 or Aldh7a1

26. ATP:(R)-glycerate 3-phosphotransferase Glycine, serine and threonine metabolism EC:2.7.1.31 (r0340)
   ATP + D-Glycerate -> H+ + ADP + 3-Phospho-D-Glycerate  (mitochondrion)
   Genes: Glyctk

27. Citrate hydro-lyase Citrate cycle (TCA cycle) / Glyoxylate and dicarboxylate metabolism EC:4.2.1.4 (r0317)
   Citrate <-> H2O + Cis-Aconitate  (mitochondrion)
   Genes: Aco2 or Aco1

28. Propanoate:CoA ligase (AMP-forming) Propanoate metabolism EC:6.2.1.1 EC:6.2.1.17 (r0319)
   H+ + ATP + Propionate -> Diphosphate + Propinol Adenylate  (mitochondrion)
   Genes: Acss3 or Acss2 or Acss1

29. Propinol Adenylate:Coa Ligase (AMP-Forming) (r0221_1)
   CoA + Propinol Adenylate -> H+ + Propanoyl Coenzyme A + AMP  (mitochondrion)
   Genes: Acss3 or Acss2 or Acss1

30. Lactose 6-phosphate galactohydrolase Galactose metabolism EC:3.2.1.23 (r0380)
   H2O + Lactose-6P -> Orthophosphate + Lactose  (extracellular space)
   Genes: Glb1

31. Pyruvate:[dihydrolipoyllysine-residue acetyltransferase]-lipoyllysine 2-oxidoreductase (decarboxylating, acceptor-acetylating) EC:1.2.4.1 (r0383)
   H+ + Pyruvate + Lipoamide -> CO2 + S-Acetyldihydrolipoamide  (mitochondrion)
   Genes: (Pdha1 and Pdhb) or Pdha2

32. Acetyl-CoA:enzyme N6-(dihydrolipoyl)lysine S-acetyltransferase Glycolysis / Gluconeogenesis / Alanine and aspartate metabolism / Pyruvate metabolism EC:2.3.1.12 (r0555), EC 2.3.1.168
   CoA + S-Acetyldihydrolipoamide -> Acetyl Coenzyme A + Dihydrolipoamide  (mitochondrion)
   Genes: Dlat

33. 3-methyl-2-oxobutanoate:[dihydrolipoyllysine-residue (2-methylpropanoyl)transferase] lipoyllysine 2-oxidoreductase (decarboxylating, acceptor-2-methylpropanoylating) EC:1.2.4.4 (r0385)
   H+ + 3-Methyl-2-Oxobutanoate + Lipoamide -> CO2 + S-(2-Methylpropanoyl)-Dihydrolipoamide  (mitochondrion)
   Genes: Bckdha and Bckdhb and Tmem91

34. 4-methyl-2-oxopentanoate:[dihydrolipoyllysine-residue (2-methylpropanoyl)transferase] lipoyllysine 2-oxidoreductase (decarboxylating, acceptor-2-methylpropanoylating) EC:1.2.4.4 (r0386)
   H+ + 4-Methyl-2-Oxopentanoate + Lipoamide -> CO2 + S-(3-Methylbutanoyl)-Dihydrolipoamide  (mitochondrion)
   Genes: Bckdha and Bckdhb and Tmem91

35. 3-methylbutanoyl-CoA:enzyme N6-(dihydrolipoyl)lysine S-(3-methylbutanoyl)transferase Valine, leucine and isoleucine degradation EC:2.3.1.168 (r0656)
   CoA + S-(3-Methylbutanoyl)-Dihydrolipoamide -> Isovaleryl Coenzyme A + Dihydrolipoamide  (mitochondrion)
   Genes: Dbt

36. Isomaltose 6-Alpha-D-Glucanohydrolase (r0390_1)
   H2O + Isomaltose, Brachiose <-> 2 D-Glucose  (extracellular space)
   Genes: Sis

37. ATP:Sedoheptulose 7-phosphate 1-phosphotransferase EC:2.7.1.11 (r0408)
   ATP + Sedoheptulose 7-Phosphate <-> ADP + H+ + Sedoheptulose 1,7-Bisphosphate  (cytosol)
   Genes: Pfkl

38. Sedoheptulose 1,7-bisphosphate D-glyceraldehyde-3-phosphate-lyase Carbon fixation EC:4.1.2.13 (r0407)
   Sedoheptulose 1,7-Bisphosphate <-> Dihydroxyacetone Phosphate + D-Erythrose 4-Phosphate  (cytosol)
   Genes: Aldoc or Aldob or Aldoa

39. UTP:Sedoheptulose 7-phosphate 1-phosphotransferase EC:2.7.1.11 (r0409)
   Uridine-5'-TrIphosphate + Sedoheptulose 7-Phosphate <-> H+ + Uridine Diphosphate + Sedoheptulose 1,7-Bisphosphate  (cytosol)
   Genes: Pfkl

40. Isocitrate:NADP+ oxidoreductase (decarboxylating) Citrate cycle (TCA cycle) EC:1.1.1.42 (r0423)
   NADP+ + Isocitric Acid -> H+ + NADPH + Oxalosuccinate  (mitochondrion)
   Genes: Idh1 or Idh2

41. Oxalosuccinate:NADP+ oxidoreductase (decarboxylating) Citrate cycle (TCA cycle) EC:1.1.1.42 (r0083)
   H+ + Oxalosuccinate -> 2-Oxoglutarate + CO2  (mitochondrion)
   Genes: (Idh3g and Idh3b and Idh3a) or Idh1 or Idh2

42. EC:1.1.1.42 (r0425)
   NAD+ + Isocitric Acid <-> H+ + NADH + Oxalosuccinate  (mitochondrion)
   Genes: (Idh3g and Idh3b and Idh3a) or Idh1 or Idh2

43. Isocitrate:NADP+ oxidoreductase (decarboxylating) Citrate cycle (TCA cycle) EC:1.1.1.42 (r0424)
   NADP+ + Isocitric Acid <-> H+ + NADPH + Oxalosuccinate  (peroxisome)
   Genes: Idh1 or Idh2

44. Oxalosuccinate:NADP+ oxidoreductase (decarboxylating) Citrate cycle (TCA cycle) EC:1.1.1.42 (r0084)
   H+ + Oxalosuccinate -> 2-Oxoglutarate + CO2  (peroxisome)
   Genes: Idh1 or Idh2

45. Isocitrate hydro-lyase Citrate cycle (TCA cycle) / Glyoxylate and dicarboxylate metabolism EC:4.2.1.3 (r0426)
   Isocitric Acid -> H2O + Cis-Aconitate  (mitochondrion)
   Genes: Aco2 or Aco1

46. 2-Oxoadipate:lipoamde 2-oxidoreductase(decarboxylating and acceptor-succinylating) Lysine degradation EC:1.2.4.2 (r0451)
   H+ + 2-Oxoadipate + Lipoamide -> CO2 + S-Glutaryldihydrolipoamide  (mitochondrion)
   Genes: Ogdh

47. Glutaryl-CoA:dihydrolipoamide S-succinyltransferase Lysine degradation EC:2.3.1.61 (r0557)
   CoA + S-Glutaryldihydrolipoamide -> Glutaryl Coenzyme A + Dihydrolipoamide  (mitochondrion)
   Genes: Dlst

48. Phenylacetaldehyde:NAD+ oxidoreductase Phenylalanine metabolism / Styrene degradation EC:1.2.1.5 EC:1.2.1.39 (r0546)
   H2O + NAD+ + Phenylacetaldehyde -> 2 H+ + NADH + Phenylacetate  (mitochondrion)
   Genes: Aldh3b1 or Aldh3a1 or Aldh3b3 or Aldh3b2 or Aldh1a3

49. Aldehyde:NADP+ oxidoreductase Phenylalanine metabolism EC:1.2.1.5 (r0548), EC 1.2.1.19
   H2O + NADP+ + Phenylacetaldehyde -> 2 H+ + NADPH + Phenylacetate  (mitochondrion)
   Genes: Aldh3b1 or Aldh3a1 or Aldh3b3 or Aldh3b2 or Aldh1a3

50. Gentisate aldehyde:NAD+ oxidoreductase Tyrosine metabolism EC:1.2.1.29 (r0558), EC 1.2.3.1
   H2O + NAD+ + Gentisate Aldehyde <-> 2 H+ + NADH + 2,5-Dihydroxybenzoate  (cytosol)

51. 4-Nitrophenyl phosphate phosphohydrolase gamma-Hexachlorocyclohexane degradation EC:3.1.3.2 EC:3.1.3.41 EC:3.1.3.1 (r0587)
   H2O + 4-Nitrophenyl-Phosphate <-> 4-Nitrophenolate + Orthophosphate  (extracellular space)
   Genes: Alpl

52. CTP:D-Tagatose 6-phosphate 1-phosphotransferase Galactose metabolism EC:2.7.1.11 (r0610)
   Cytidine-5'-Triphosphate + D-Tagatofuranose 6-Phosphate <-> H+ + Cytidine-5'-DIphosphate + D-Tagatofuranose 1,6-Bisphosphate  (cytosol)
   Genes: Pfkl

53. ITP:D-Tagatose 6-phosphate 1-phosphotransferase Galactose metabolism EC:2.7.1.11 (r0611)
   Iinosine-5'-Triphosphate + D-Tagatofuranose 6-Phosphate <-> H+ + Inosine-5'-Diphosphate + D-Tagatofuranose 1,6-Bisphosphate  (cytosol)
   Genes: Pfkl

54. Galactosylglycerol galactohydrolase Galactose metabolism EC:3.2.1.22 EC:3.2.1.23 (r0627)
   H2O + Galactosylglycerol <-> D-Galactose + Glycerol  (extracellular space)
   Genes: Gla

55. (S)-Methylmalonate semialdehyde:NAD+ oxidoreductase Valine, leucine and isoleucine degradation EC:1.2.1.3 (r0642)
   H2O + NAD+ + 2-Methyl-3-Oxopropanoate <-> 2 H+ + NADH + Methylmalonate  (cytosol)
   Genes: Aldh3a2 or Aldh2 or Aldh1b1 or Aldh9a1 or Aldh7a1

56. (5-Glutamyl)-peptide:amino-acid 5-glutamyltransferase Cyanoamino acid metabolism EC:2.3.2.2 (r0648)
   H+ + L-Glutamate + L-3-Cyanoalanine -> H2O + Gamma-Glutamyl-Beta-Cyanoalanine  (extracellular space)
   Genes: Ggt5 or Ggt1 or Ggt7 or Ggt6 or ((Ggt5 or Ggt1 or Ggt7 or Ggt6) and Ggt1)

57. (5-Glutamyl)-Peptide:Amino-Acid 5-Glutamyltransferase Cyanoamino Acid Metabolism (r0649_1)
   2 H+ + L-Glutamate + L-3-Cyanoalanine -> H2O + Gamma-Glutamyl-3-Aminopropiononitrile + CO2  (extracellular space)
   Genes: Ggt5 or Ggt1 or Ggt7 or Ggt6 or ((Ggt5 or Ggt1 or Ggt7 or Ggt6) and Ggt1)

58. (S)-3-Methyl-2-oxopentanoate:[dihydrolipoyllysine-residue (2-methylpropanoyl)transferase] lipoyllysine 2-oxidoreductase (decarboxylating, acceptor-2-methylpropanoylating) EC:1.2.4.4 (r0670)
   H+ + 3-Methyl-2-Oxopentanoate + Lipoamide -> CO2 + S-(2-Methylbutanoyl)-Dihydrolipoamide  (mitochondrion)
   Genes: Bckdha and Bckdhb and Tmem91

59. (S)-2-methylbutanoyl-CoA:enzyme N6-(dihydrolipoyl)lysine S-(2-methylbutanoyl)transferase Valine, leucine and isoleucine degradation EC:2.3.1.168 (r0604)
   CoA + S-(2-Methylbutanoyl)-Dihydrolipoamide -> 2-Methylbutanoyl Coenzyme A + Dihydrolipoamide  (mitochondrion)
   Genes: Dbt

60. 2-Amino-4-hydroxy-6-(erythro-1,2,3-trihydroxypropyl) dihydropteridine triphosphate phosphohydrolase (alkaline optimum) Folate biosynthesis EC:3.1.3.1 (r0707)
   3 H2O + 7,8-Dihydroneopterin 3-Triphosphate <-> 2 H+ + 3 Orthophosphate + Dihydroneopterin  (extracellular space)
   Genes: Alpl

61. (S)-3-Hydroxyhexadecanoyl Coenzyme A Hydro-Lyase (r0716_1)
   H2O + Trans-Hexadec-2-Enoyl Coenzyme A -> 3S-Hydroxyhexadecanoyl Coenzyme A  (mitochondrion)
   Genes: Hadha and Ehhadh and Echs1

62. 3-Ketolactose galactohydrolase Galactose metabolism EC:3.2.1.23 (r0737)
   H2O + 3-Ketolactose -> D-Glucose + 3-Keto-Beta-D-Galactose  (extracellular space)
   Genes: Glb1

63. 3,4-Dihydroxymandelaldehyde:NAD+ oxidoreductase Tyrosine metabolism EC:1.2.1.5 (r0752)
   H2O + NAD+ + 3,4-Dihydroxymandelaldehyde <-> 2 H+ + NADH + 3,4-Dihydroxymandelate  (mitochondrion)
   Genes: Aldh3b1 or Aldh3a1 or Aldh3b3 or Aldh3b2 or Aldh1a3

64. 3,4-Dihydroxymandelaldehyde:NADP+ oxidoreductase Tyrosine metabolism EC:1.2.1.5 (r0753)
   H2O + NADP+ + 3,4-Dihydroxymandelaldehyde -> 2 H+ + NADPH + 3,4-Dihydroxymandelate  (mitochondrion)
   Genes: Aldh3b1 or Aldh3a1 or Aldh3b3 or Aldh3b2 or Aldh1a3

65. 3-Methoxy-4-hydroxyphenylacetaldehyde:NAD+ oxidoreductase Tyrosine metabolism EC:1.2.1.5 (r0754)
   H2O + NAD+ + (4-Hydroxy-3-Methoxyphenyl)Acetaldehyde <-> 2 H+ + NADH + Homovanillate  (mitochondrion)
   Genes: Aldh3b1 or Aldh3a1 or Aldh3b3 or Aldh3b2 or Aldh1a3

66. 3-Methoxy-4-hydroxyphenylacetaldehyde:NADP+ oxidoreductase Tyrosine metabolism EC:1.2.1.5 (r0755)
   H2O + NADP+ + (4-Hydroxy-3-Methoxyphenyl)Acetaldehyde -> 2 H+ + NADPH + Homovanillate  (mitochondrion)
   Genes: Aldh3b1 or Aldh3a1 or Aldh3b3 or Aldh3b2 or Aldh1a3

67. 3-Methoxy-4-hydroxyphenylglycolaldehyde:NAD+ oxidoreductase Tyrosine metabolism EC:1.2.1.5 (r0756)
   H2O + NAD+ + 3-Methoxy-4-Hydroxyphenylglycolaldehyde <-> 2 H+ + NADH + 3-Methoxy-4-Hydroxymandelate  (mitochondrion)
   Genes: Aldh3b1 or Aldh3a1 or Aldh3b3 or Aldh3b2 or Aldh1a3

68. 3-Methoxy-4-hydroxyphenylglycolaldehyde:NADP+ oxidoreductase Tyrosine metabolism EC:1.2.1.5 (r0757)
   H2O + NADP+ + 3-Methoxy-4-Hydroxyphenylglycolaldehyde -> 2 H+ + NADPH + 3-Methoxy-4-Hydroxymandelate  (mitochondrion)
   Genes: Aldh3b1 or Aldh3a1 or Aldh3b3 or Aldh3b2 or Aldh1a3

69. Uroporphyrinogen I carboxy-lyase Porphyrin and chlorophyll metabolism EC:4.1.1.37 (r0774)
   4 H+ + Uroporphyrinogeni <-> Coproporphyrinogen I + 4 CO2  (extracellular space)
   Genes: Urod

70. 3-Hydroxy-2-Methylpropanoyl Coenzyme A Hydrolase (r0779)
   H2O + 3-Hydroxyisobutyryl Coenzyme A -> H+ + CoA + 3-Hydroxy-2-Methylpropanoate  (mitochondrion)
   Genes: Hibch

71. Spontaneous reaction (r0795)
   H2O + Thiosulfate -> 2 H+ + Sulfate + Hydrosulfide  (cytosol)

72. Citrate oxaloacetate-lyase ((pro-3S)-CH2COO- -->acetate) Citrate cycle (TCA cycle) EC:4.1.3.6 (r1109)
   Citrate -> Acetate + Oxaloacetate  (mitochondrion)

73. Methylsterol Monooxygenase (r1134)
   H+ + NADPH + 14-Demethyllanosterol + 2 Oxygen -> NADP+ + 4Alpha-Methylzymosterol-4-Carboxylate + 2 H2O  (endoplasmic reticulum)

74. Hydroxysteroid (17-Beta) Dehydrogenase 7 (r1135)
   3 H+ + NADP+ + 3-Keto-4-Methylzymosterol <-> NADPH + 4Alpha-Methylzymosterol  (endoplasmic reticulum)
   Genes: Hsd17b7

75. Amylo-1,6-glucosidase, 4-alpha-glucanotransferase EC:3.2.1.33 (r1392)
   D-Glucose + Glycogen, Structure 3 (Glycogenin-7[1,4-Glc]) -> H2O + Glycogenin-G7G1  (cytosol)
   Genes: Agl

76. Amylo-1,6-glucosidase, 4-alpha-glucanotransferase EC:2.4.1.25 (r1391)
   Glycogenin-G7G1 -> Phosphorylase-Limit Dextrin (Glycogenin-1,6{4[1,4-Glc], 4[1,4-Glc]})  (cytosol)
   Genes: Agl

77. D-Galactosyl-N-acetyl-D-galactosaminyl-(N-acetylneuraminyl)-D- galactosyl-D-glucosylceramide galactohydrolase EC:3.2.1.23 (r1411)
   H2O + Gm1-Pool -> D-Galactose + Gm2-Pool  (extracellular space)
   Genes: Glb1

78. HCO3 equilibration reaction, extracellular (HCO3Ee), EC 4.2.1.1
   H2O + CO2 <-> H+ + Bicarbonate  (extracellular space)
   Genes: Ca12 or Ca2 or Ca9 or Ca14 or Ca6 or Ca1 or Ca4 or Ca7 or Ca8 or Ca13

79. Acyl-CoA Oxidase (r1446)
   Butanoyl Coenzyme A + Ubiquinone-10 -> Crotonoyl Coenzyme A + Ubiquinol-10  (mitochondrion)
   Genes: Acox3 or Acox1

80. RE0936 (RE0936E)
   H2O + Beta-Casomorphin <-> L-Isoleucine + Beta-Casomorphin (1-6)  (extracellular space)
   Genes: Ace2

81. RE0937 (RE0937E)
   H2O + Neocasomorphin <-> L-Isoleucine + Neocasomorphin (1-5)  (extracellular space)
   Genes: Ace2

82. RE0938 (RE0938E)
   H2O + Apelin-13 <-> L-Phenylalanine + Apelin (1-12)  (extracellular space)
   Genes: Ace2

83. Chymase (RE2269E)
   2 H2O + Kinetensin <-> L-Leucine + L-Phenylalanine + Kinetensin 1-7  (extracellular space)
   Genes: Cma1

84. Carboxypeptidase A (RE2270E)
   H2O + Kinetensin <-> L-Leucine + Kinetensin 1-8  (extracellular space)
   Genes: Cpa1 or Cpa2 or Cpa6 or Cpa5

85. Carboxypeptidase A (RE2273E)
   H2O + Neuromedin N <-> L-Leucine + Neuromedin N (1-4)  (extracellular space)
   Genes: Cpa1 or Cpa2 or Cpa6 or Cpa5

86. Tryptase (RE2304E)
   2 H2O + Kinetensin <-> L-Leucine + Kinetensin 1-3 + Kinetensin 4-8  (extracellular space)
   Genes: Tpsb2 or Tpsab1

87. Peroxidase (RE1050E)
   3 Hydrogen Peroxide + 2 Cyanosulfurous Acid Anion -> 6 H+ + 2 H2O + 2 Sulfite + 2 Cyanate  (extracellular space)
   Genes: Lpo

88. Cyanide sulfurtransferase, mitochondrial (CYANSTm), EC 2.8.1.1
   Hydrogen Cyanide + Thiosulfate <-> H+ + Sulfite + Thiocyanate  (mitochondrion)
   Genes: Tst

89. 2',3'-Cyclic-Nucleotide 3'-Phosphodiesterase (RE1860E), EC 3.1.4.16
   H2O + 2,3-Cyclic Uridine-5'-Monophosphate <-> H+ + 3-Uridine-5'-Monophosphate  (extracellular space)
   Genes: Cnp

90. Catechol O-Methyltransferase (RE2127C)
   S-Adenosyl-L-Methionine + N-Benzoylglycinate -> H+ + S-Adenosyl-L-Homocysteine + O-Methylhippurate  (cytosol)

91. Band membrane protein-methyltransferase (BANDMT)
   S-Adenosyl-L-Methionine + Band Membrane Protein (Universal, Erythrocyte --> 2.1,3,4.1) <-> H+ + S-Adenosyl-L-Homocysteine + Band Membrane Protein (Methylated, Universal, Erythrocyte -> 2.1,3,4.1)  (cytosol)

92. 3Alpha-Hydroxysteroid 3-Dehydrogenase (Si-Specific) (RE2154C), EC 1.1
   H+ + NADH + 5Alpha-Pregnane-3,20-Dione <-> NAD+ + Allopregnanolone  (cytosol)

93. Steroid 21-Monooxygenase (RE2155C)
   Oxygen + H+ + NADH + Allopregnanolone -> H2O + NAD+ + 21-Hydroxyallopregnanolone  (cytosol)

94. Peptidyl-Dipeptidase A (RE2445E)
   H2O + N-Acetyl-Seryl-Aspartyl-Lysyl-Proline <-> N-Acetyl-Seryl-Aspartate + Lysyl-Proline  (extracellular space)
   Genes: Ace or Ace2

95. Peroxidase (RE2514E)
   H+ + Hypochlorous Acid + Nitrite <-> H2O + Nitryl Chloride  (extracellular space)
   Genes: Lpo

96. NADPH:Quinone Reductase (RE2526C)
   H+ + NADPH + Dopaminochrome <-> NADP+ + Leukoaminochrome  (cytosol)

97. Beta-Glucuronidase (RE2541E)
   H2O + Gama-Cehc-Glucuronide <-> H+ + Gama-Carboxyethyl-Hydroxychroman + D-Glucuronate  (extracellular space)
   Genes: Kl

98. Beta-Glucuronidase (RE3381E)
   H2O + Alpha-Cehc-Glucuronide <-> H+ + D-Glucuronate + 3'-Carboxy-Alpha-Chromanol  (extracellular space)
   Genes: Kl

99. P-Cresol Sulfate Formation from P-Cresol (PCSF)
   3'-Phosphoadenylyl Sulfate + P-Cresol -> Adenosine 3,5-Bismonophosphate + P-Cresol Sulfate  (cytosol)
   Genes: Sult1a1

100. HCO3 equilibration reaction (HCO3E), EC 4.2.1.1
   H2O + CO2 <-> H+ + Bicarbonate  (cytosol)
   Genes: Ca3 or Ca12 or Ca13 or Ca4 or Ca7 or Ca14 or Ca1 or Ca9 or Ca2 or Ca6

101. Propanoate:CoA ligase (AMP-forming) Propanoate metabolism EC:6.2.1.1 EC:6.2.1.17 (r0318)
   ATP + H+ + Propionate -> Diphosphate + Propinol Adenylate  (cytosol)
   Genes: Acss3 or Acss2 or Acss1

102. Propinol Adenylate:Coa Ligase (AMP-Forming) Ec:6.2.1.17 Ec:6.2.1.1 (r0220_1)
   CoA + Propinol Adenylate -> H+ + AMP + Propanoyl Coenzyme A  (cytosol)
   Genes: Acss3 or Acss2 or Acss1

103. Isocitrate:NADP+ oxidoreductase (decarboxylating) Citrate cycle (TCA cycle) EC:1.1.1.42 (r0422)
   NADP+ + Isocitric Acid <-> H+ + NADPH + Oxalosuccinate  (cytosol)
   Genes: Idh1 or Idh2

104. Oxalosuccinate:NADP+ oxidoreductase (decarboxylating) Citrate cycle (TCA cycle) EC:1.1.1.42 (r0082)
   H+ + Oxalosuccinate -> 2-Oxoglutarate + CO2  (cytosol)
   Genes: Idh1

105. Oxaloacetate decarboxylase (OAADC), EC 1.1.1.38, 1.1.1.40, 4.1.1.3
   H+ + Oxaloacetate -> Pyruvate + CO2  (cytosol)

106. D-Glyceraldehyde dehydrogenase (GLYALDDr), EC 1.2.1.3
   H2O + NAD+ + D-Glyceraldehyde <-> 2 H+ + NADH + D-Glycerate  (cytosol)
   Genes: Aldh3a2 or Aldh2 or Aldh1b1 or Aldh9a1 or Aldh7a1

107. Glycerate kinase (GLYCK), EC 2.7.1.31
   ATP + D-Glycerate -> ADP + H+ + 3-Phospho-D-Glycerate  (cytosol)
   Genes: Glyctk

108. Transport of De-Fuc Form of Pa6, Lysosomal (S2L2N2M2Mtl)
   De-Fuc Form Of Pa6 (Wo Peptide Linkage) [cytosol] <-> De-Fuc Form Of Pa6 (Wo Peptide Linkage) [lysosome]

109. HMR 5409 (HMR_5409)
   Carbonic Acid -> H+ + Bicarbonate  (extracellular space)

110. Carboxylesterase (HMR_8643)
   H2O + Cocaine -> H+ + Benzoate + Ecgoninium Methyl Ester  (cytosol)
   Genes: Ces5a or Ces3b or Ces3a or Ces2h or Ces1d

111. HMR 9561 (HMR_9561)
   H2O + Retinyl Palmitate -> Hexadecanoate (N-C16:0) + Retinol  (extracellular space)
   Genes: Clps

112. GTP:5-Hydroxy-L-Lysine O-Phosphotransferase (HMR_9801)
   GTP + Erythro-5-Hydroxy-L-Lysine <-> GDP + 5-Phosphonooxy-L-Lysine  (cytosol)
   Genes: Hykk

113. 5-Phosphonooxy-L-Lysine Phospho-Lyase (HMR_9807)
   H2O + 5-Phosphonooxy-L-Lysine -> Ammonium + Orthophosphate + L-Allysine  (cytosol)
   Genes: Phykpl

114. NADH:Ferricytochrome-B5 Oxidoreductase (r0023)
   NADH + 2 Ferricytochrome B5 -> H+ + NAD+ + 2 Ferrocytochrome B5  (cytosol)
   Genes: Cyb5r3 or Cyb5r1 or Cyb5r2

115. Steroyl Coenzyme A, Hydrogen-Donor:Oxygen Oxidoreductase Polyunsaturated Fatty Acid Biosynthesis (r0510)
   Oxygen + 2 H+ + Palmitoyl Coenzyme A (N-C16:0 Coenzyme A) + 2 Ferrocytochrome B5 -> 2 H2O + Palmitoleyl Coenzyme A + 2 Ferricytochrome B5  (cytosol)
   Genes: Scd1 or Gm8091

116. Steroyl Coenzyme A, Hydrogen-Donor:Oxygen Oxidoreductase Polyunsaturated Fatty Acid Biosynthesis (r0511)
   Oxygen + 2 H+ + Stearoyl Coenzyme A (N-C18:0 Coenzyme A) + 2 Ferrocytochrome B5 -> 2 H2O + Octadecenoyl Coenzyme A (N-C18:1 Coenzyme A) + 2 Ferricytochrome B5  (cytosol)
   Genes: Scd1 or Gm8091

117. L-Histidine:4-Aminobutanoate Ligase (AMP-Forming) (r0465_1)
   ATP + 4-Aminobutanoate + L-Histidine -> 2 H+ + AMP + Diphosphate + Homocarnosine  (cytosol)
   Genes: Carns1

118. Alpha-Aminobutyryl Histidine Hydrolase (r0466_1)
   H2O + H+ + Homocarnosine -> 4-Aminobutanoate + L-Histidine  (cytosol)

119. EC:2.3.1.26 (r1164)
   Cholesterol + Palmitoyl Coenzyme A (N-C16:0 Coenzyme A) -> CoA + Cholest-5-En-3Beta-Yl Hexadecanoate  (endoplasmic reticulum)
   Genes: Soat1 or Soat2

120. EC:3.1.1.13 (r1172)
   H2O + Cholest-5-En-3Beta-Yl Hexadecanoate -> H+ + Cholesterol + Hexadecanoate (N-C16:0)  (endoplasmic reticulum)
   Genes: Lipa or Cel

121. EC:2.3.1.26 (r1165)
   Cholesterol + Trans-Hexadec-2-Enoyl Coenzyme A -> CoA + Cholest-5-En-3Beta-Yl (9Z-Hexadecenoate)  (endoplasmic reticulum)
   Genes: Soat1 or Soat2

122. EC:3.1.1.13 (r1174)
   H2O + Cholest-5-En-3Beta-Yl (9Z-Hexadecenoate) -> H+ + Cholesterol + Hexadecenoate (N-C16:1)  (endoplasmic reticulum)
   Genes: Lipa or Cel

123. Sterol O-Acyltransferase (r1166)
   Cholesterol + Stearoyl Coenzyme A (N-C18:0 Coenzyme A) -> CoA + Cholest-5-En-3Beta-Yl Octadecanoate  (endoplasmic reticulum)
   Genes: Soat1 or Soat2

124. Sterol Esterase (r1175)
   H2O + Cholest-5-En-3Beta-Yl Octadecanoate -> H+ + Cholesterol + Octadecanoate (N-C18:0)  (endoplasmic reticulum)
   Genes: Lipa or Cel

125. EC:2.3.1.26 (r1167)
   Cholesterol + Octadecenoyl Coenzyme A (N-C18:1 Coenzyme A) -> CoA + Cholest-5-En-3B-Yl (9Z-Octadecenoate)  (endoplasmic reticulum)
   Genes: Soat1 or Soat2

126. EC:3.1.1.13 (r1177)
   H2O + Cholest-5-En-3B-Yl (9Z-Octadecenoate) -> H+ + Cholesterol + Octadecenoate (N-C18:1)  (endoplasmic reticulum)
   Genes: Lipa or Cel

127. EC:2.3.1.26 (r1168)
   Cholesterol + Linoleic Coenzyme A -> CoA + Cholest-5-En-3Beta-Yl (9Z,12Z-Octadecadienoate)  (endoplasmic reticulum)
   Genes: Soat1 or Soat2

128. EC:3.1.1.13 (r1179)
   H2O + Cholest-5-En-3Beta-Yl (9Z,12Z-Octadecadienoate) -> H+ + Cholesterol + Linoleate  (endoplasmic reticulum)
   Genes: Lipa or Cel

129. EC:2.3.1.26 (r1169)
   Cholesterol + Gamma-Linolenoyl Coenzyme A -> CoA + Cholest-5-En-3Beta-Yl (9Z,12Z,15Z-Octadecatrienoate)  (endoplasmic reticulum)
   Genes: Soat1 or Soat2

130. EC:3.1.1.13 (r1181)
   H2O + Cholest-5-En-3Beta-Yl (9Z,12Z,15Z-Octadecatrienoate) -> H+ + Cholesterol + Alpha-Linolenate  (endoplasmic reticulum)
   Genes: Lipa or Cel

131. EC:2.3.1.26 (r1170)
   Cholesterol + Gamma-Linolenoyl Coenzyme A -> CoA + Cholesterol-Ester-Gamma-Lin  (endoplasmic reticulum)
   Genes: Soat1 or Soat2

132. EC:3.1.1.13 (r1182)
   H2O + Cholesterol-Ester-Gamma-Lin -> H+ + Cholesterol + Gamma-Linolenate  (endoplasmic reticulum)
   Genes: Lipa or Cel

133. EC:2.3.1.26 (r1171)
   Cholesterol + Arachidonoyl Coenzyme A -> CoA + Cholest-5-En-3Beta-Yl (5Z,8Z,11Z,14Z-Eicosatetraenoate)  (endoplasmic reticulum)
   Genes: Soat1 or Soat2

134. EC:3.1.1.13 (r1183)
   H2O + Cholest-5-En-3Beta-Yl (5Z,8Z,11Z,14Z-Eicosatetraenoate) -> Arachidonate + H+ + Cholesterol  (endoplasmic reticulum)
   Genes: Lipa or Cel

135. Gulonate dehydrogenase (GULND), EC 1.1.1.19, 1.1.1.2
   H+ + NADPH + D-Glucuronate <-> NADP+ + L-Gulonate  (cytosol)
   Genes: Akr1a1

136. Glucuronosyltransferase (RE2404C)
   Uridine-5'-Diphosphate-Glucuronate + 3'-Carboxy-Alpha-Chromanol -> Uridine Diphosphate + Alpha-Cehc-Glucuronide  (cytosol)
   Genes: Ugt1a1

137. Beta-Glucuronidase (RE3381C)
   H2O + Alpha-Cehc-Glucuronide <-> H+ + D-Glucuronate + 3'-Carboxy-Alpha-Chromanol  (cytosol)
   Genes: Kl

138. Beta-Glucuronidase (RE2541C)
   H2O + Gama-Cehc-Glucuronide <-> H+ + D-Glucuronate + Gama-Carboxyethyl-Hydroxychroman  (cytosol)
   Genes: Kl

139. Glucuronosyltransferase (RE2405C)
   Uridine-5'-Diphosphate-Glucuronate + Gama-Carboxyethyl-Hydroxychroman -> Uridine Diphosphate + Gama-Cehc-Glucuronide  (cytosol)
   Genes: Ugt1a1

Boundary reactions, extracellular space, both ways: 1-Phosphatidyl-1D-Myo-Inositol; (12S)-12-hydroxyheptadeca-5,8,10-trienoic acid (12S-HHT); 5-S-Glutathionyl-L-Dopa; 5-S-Cysteinylglycine Dopa; 5-S-Cysteinyldopa; Galactosyl Glucosyl Ceramide; Gibberellin A1; Ganglioside Gm1; N-Acetyl-Beta-D-Galactosaminyl-(1->4)-[Alpha-N-Acetylneuraminosyl-(2->3)]-Beta-D-Galactosyl-Beta-D-Glucosyl-(1<->1)-Ceramide Anion; Gm1B; Gd1B; Gt1B; Nicotinamide Adenine Dinucleotide - Reduced.

Genes: Cat, Ca5a, Ca5b, G6pc1, G6pc3, G6pc2, Epx, Prdx6, Mpo, Txnrd1, Cp, Ftl1, Fth1, Ftmt, Cyb5r3, Cyb5r1, Cyb5r2, Acss2, Acss1, Idh3g, Idh3b, Idh3a, Idh1, Idh2, Alas1, Alas2, Acss3, Alpl, Akr1b1, Akr1a1, Aco2, Aco1, Glyctk, Glb1, Pdha1, Pdhb, Pdha2, Bckdha, Bckdhb, Tmem91, Sis, Aldh3a2, Aldh2, Aldh1b1, Aldh9a1, Aldh7a1, Aldoc, Aldob, Aldoa, Pfkl, Ogdh, Carns1, Scd1, Gm8091, Aldh3b1, Aldh3a1, Aldh3b3, Aldh3b2, Aldh1a3, Dlat, Dlst, Dbt, Gla, Ggt5, Ggt1, Ggt7, Ggt6, Hadha, Ehhadh, Echs1, Urod, Hibch, Hsd17b7, Soat1, Soat2, Lipa, Cel, Adh5, Agl, Ca12, Ca2, Ca9, Ca14, Ca6, Ca1, Ca4, Ca7, Ca8, Ca13, Acox3, Acox1, Ace2, Lpo, Tst, Cnp, Cma1, Cpa1, Cpa2, Cpa6, Cpa5, Tpsb2, Tpsab1, Ugt1a1, Ace, Kl, Sult1a1, Ca3, Adh1, Adh7, Adh6b, Adh4, Adhfe1, Ptgr3, Ces5a, Ces3b, Ces3a, Ces2h, Ces1d, Clps, Hykk, Phykpl